KBase model GCF_000763575.1: Glycolysis / Gluconeogenesis
Organism: Thermoanaerobacter kivui
13 reactions and 14 genes.
The model file names no subsystems; reactions are grouped by the subsystem or pathway that their identifiers have in BiGG, VMH, KEGG or MetaCyc, so a group may be only a fragment of its pathway.

reaction | equation | compartment | EC | gene rule | PMID
rxn00781_c0: D-Glyceraldehyde-3-phosphate:NAD+ oxidoreductase(phosphorylating) | NAD + Phosphate + Glyceraldehyde3-phosphate <-> NADH + H+ + 1,3-Bisphospho-D-glycerate | cytosol | 1.2.1.12, 1.2.1.59 | TKV_RS07960 | -
rxn01100_c0: ATP:3-phospho-D-glycerate 1-phosphotransferase | ATP + 3-Phosphoglycerate <-> ADP + 1,3-Bisphospho-D-glycerate | cytosol | 2.7.2.3 | TKV_RS07955 | -
rxn01103_c0: 3-Phospho-D-glyceroyl phosphate phosphohydrolase | H2O + 1,3-Bisphospho-D-glycerate -> Phosphate + H+ + 3-Phosphoglycerate | cytosol | 3.6.1.7 | TKV_RS07975 | -
rxn01106_c0: 2-Phospho-D-glycerate 2,3-phosphomutase | 2-Phospho-D-glycerate <-> 3-Phosphoglycerate | cytosol | 5.4.2.1, 5.4.2.11, 5.4.2.12 | TKV_RS07945 | -
rxn00499_c0: (S)-Lactate:NAD+ oxidoreductase | NAD + L-Lactate <-> NADH + Pyruvate + H+ | cytosol | 1.1.1.27 | TKV_RS01135 | -
rxn00148_c0: ATP:pyruvate 2-O-phosphotransferase | ATP + Pyruvate <-> ADP + Phosphoenolpyruvate + H+ | cytosol | 2.7.1.40 | TKV_RS08220 | -
rxn00459_c0: 2-phospho-D-glycerate hydro-lyase (phosphoenolpyruvate-forming) | 2-Phospho-D-glycerate <-> H2O + Phosphoenolpyruvate | cytosol | 4.2.1.11 | TKV_RS07940 | -
rxn00011_c0: pyruvate:thiamin diphosphate acetaldehydetransferase (decarboxylating) | Pyruvate + TPP + H+ -> CO2 + 2-Hydroxyethyl-ThPP | cytosol | 1.2.4.1, 2.2.1.6, 4.1.1.1 | TKV_RS00100 and TKV_RS00065 | -
rxn00747_c0: D-glyceraldehyde-3-phosphate aldose-ketose-isomerase | Glyceraldehyde3-phosphate <-> Glycerone-phosphate | cytosol | 5.3.1.1 | TKV_RS07950 | -
rxn08615_c0: glycogen synthase (ADPGlc) | ADPglucose + glycogen(n-1) <-> ADP + Glycogen | cytosol | 2.4.1.21 | TKV_RS05325 | -
rxn00543_c0: Ethanol:NAD+ oxidoreductase | NAD + Ethanol <-> NADH + H+ + Acetaldehyde | cytosol | 1.1.1.1, 1.1.1.71 | TKV_RS11055 and TKV_RS11060 | -
rxn01977_c0: alpha-D-Glucose 6-phosphate ketol-isomerase | D-glucose-6-phosphate <-> beta-D-Glucose 6-phosphate | cytosol | 5.1.3.15, 5.3.1.9 | TKV_RS08160 | -
rxn02380_c0: beta-D-Glucose 6-phosphate ketol-isomerase | beta-D-Glucose 6-phosphate <-> D-fructose-6-phosphate | cytosol | 5.3.1.9 | TKV_RS08160 | -

Genes: TKV_RS08220, TKV_RS07960, TKV_RS08160, TKV_RS01135, TKV_RS07950, TKV_RS05325, TKV_RS07955, TKV_RS07945, TKV_RS07975, TKV_RS11055, TKV_RS11060, TKV_RS00100, TKV_RS00065, TKV_RS07940